One subsystem of blankName (saracardoso/Metabolic_Models), a genome-scale metabolic model of Homo sapiens: 27 reactions and 12 genes.

reaction | equation | compartment | EC | gene rule | PMID
MAR04160 | GTP + H2O → 6-[(1S,2R)-1,2-dihydroxy-3-triphosphooxypropyl]-7,8-dihydropterin + formate + H+ | cytosol | 3.5.4.16 | GCH1 | 10727395
MAR04163 | 6-[(1S,2R)-1,2-dihydroxy-3-triphosphooxypropyl]-7,8-dihydropterin → 6-pyruvoyltetrahydropterin + triphosphate | cytosol | 4.2.3.12 | PTS | 7493990
MAR04165 | 6-pyruvoyltetrahydropterin + 2 H+ + 2 NADPH ⇌ 2 NADP+ + tetrahydrobiopterin | cytosol | 1.1.1.153 | SPR | -
L-Tryptophan, Tetrahydrobiopterin:Oxygen Oxidoreductase (5-Hydroxylating) | O2 + tetrahydrobiopterin + tryptophan → 5-hydroxy-L-tryptophan + dihydrobiopterin + H2O | cytosol | 1.14.16.4 | TPH1 or TPH2 | -
MAR04523 | dihydrobiopterin + H+ + NADPH → NADP+ + tetrahydrobiopterin | cytosol | 1.5.1.34 | QDPR | 7317032 Closed in the default model.
MAR08740 | 5-methyl-THF + dihydrobiopterin → 5,10-methylene-THF + H+ + tetrahydrobiopterin | cytosol | - | - | - Closed in the default model.
MAR04166 | 6-pyruvoyltetrahydropterin + H+ + NADPH → 6-lactoyl-5,6,7,8-tetrahydropterin + NADP+ | cytosol | 1.1.1.153, 1.1.1.220 | SPR | 1883349, 2511841 Closed in the default model.
MAR04167 | 6-lactoyl-5,6,7,8-tetrahydropterin + H+ + NADPH → NADP+ + tetrahydrobiopterin | cytosol | 1.1.1.153 | SPR | 1883349 Closed in the default model.
MAR04816 | 6-[(1S,2R)-1,2-dihydroxy-3-triphosphooxypropyl]-7,8-dihydropterin + 3 H2O → dihydroneopterin + 2 H+ + 3 Pi | cytosol | 3.1.3.1 | ALPL or ALPP or ALPG or ALPI | 1730777
MAR04817 | 2,5-diamino-6-(5-triphosphoryl-3,4-trihydroxy-2-oxopentyl)-amino-4-oxopyrimidine ⇌ 6-[(1S,2R)-1,2-dihydroxy-3-triphosphooxypropyl]-7,8-dihydropterin + H2O | cytosol | 3.5.4.16 | GCH1 | 10727395
MAR04833 | 2,5-diaminopyrimidine nucleoside triphosphate + formate + H+ ⇌ formamidopyrimidine nucleoside triphosphate + H2O | cytosol | 3.5.4.16 | GCH1 | 10727395
MAR04162 | GTP + H2O → 6-[(1S,2R)-1,2-dihydroxy-3-triphosphooxypropyl]-7,8-dihydropterin + formate + H+ | nucleus | 3.5.4.16 | GCH1 | 10727395
MAR04818 | 2,5-diamino-6-(5-triphosphoryl-3,4-trihydroxy-2-oxopentyl)-amino-4-oxopyrimidine ⇌ 6-[(1S,2R)-1,2-dihydroxy-3-triphosphooxypropyl]-7,8-dihydropterin + H2O | nucleus | 3.5.4.16 | GCH1 | 10727395
MAR08738 | 6-[(1S,2R)-1,2-dihydroxy-3-triphosphooxypropyl]-7,8-dihydropterin → 6-pyruvoyltetrahydropterin + triphosphate | nucleus | 4.2.3.12 | PTS | -
MAR08739 | 6-pyruvoyltetrahydropterin + 2 H+ + 2 NADPH → 2 NADP+ + tetrahydrobiopterin | nucleus | 1.1.1.153 | SPR | -
MAR04834 | 2,5-diaminopyrimidine nucleoside triphosphate + formate + H+ ⇌ formamidopyrimidine nucleoside triphosphate + H2O | nucleus | 3.5.4.16 | GCH1 | 10727395
MAR04169 | GTP + H2O → formamidopyrimidine nucleoside triphosphate | cytosol | 3.5.4.16 | GCH1 | 10727395
MAR04170 | GTP + H2O → formamidopyrimidine nucleoside triphosphate | nucleus | 3.5.4.16 | GCH1 | 10727395
MAR04539 | 4alpha-hydroxytetrahydrobiopterin → H2O + O2-4a-cyclic-tetrahydrobiopterin | cytosol | 4.2.1.96 | PCBD2 or PCBD1 | 10727395, 8921004, 10727395, 10727395, 10727395 Closed in the default model.
MAR04541 | O2-4a-cyclic-tetrahydrobiopterin → quinonoid dihydrobiopterin | cytosol | 4.2.1.96 | PCBD2 or PCBD1 | - Closed in the default model.
MAR04543 | 4alpha-hydroxytetrahydrobiopterin ⇌ H2O + quinonoid dihydrobiopterin | cytosol | 4.2.1.96 | PCBD2 or PCBD1 | 1988938, 1355046, 10727395
MAR04540 | 4alpha-hydroxytetrahydrobiopterin → H2O + O2-4a-cyclic-tetrahydrobiopterin | nucleus | 4.2.1.96 | PCBD2 or PCBD1 | 10727395, 8921004, 10727395, 10727395, 10727395 Closed in the default model.
MAR04542 | O2-4a-cyclic-tetrahydrobiopterin → quinonoid dihydrobiopterin | nucleus | 4.2.1.96 | PCBD2 or PCBD1 | 8921004 Closed in the default model.
MAR04544 | 4alpha-hydroxytetrahydrobiopterin → H2O + quinonoid dihydrobiopterin | nucleus | 4.2.1.96 | PCBD2 or PCBD1 | 1988938, 1355046, 10727395 Closed in the default model.
MAR04835 | 2,5-diamino-6-(5-triphosphoryl-3,4-trihydroxy-2-oxopentyl)-amino-4-oxopyrimidine ⇌ 2,5-diaminopyrimidine nucleoside triphosphate | cytosol | 3.5.4.16 | GCH1 | 10727395
MAR04836 | 2,5-diamino-6-(5-triphosphoryl-3,4-trihydroxy-2-oxopentyl)-amino-4-oxopyrimidine ⇌ 2,5-diaminopyrimidine nucleoside triphosphate | nucleus | 3.5.4.16 | GCH1 | 10727395
MAR08538 | 4alpha-hydroxytetrahydrobiopterin → dihydrobiopterin + H2O | cytosol | 4.2.1.96 | PCBD2 or PCBD1 | - Closed in the default model.

Genes: GCH1, PTS, SPR, QDPR, PCBD2, PCBD1, ALPL, ALPP, ALPG, ALPI, TPH1, TPH2

Subsystem: Biopterin metabolism